One subsystem of AGORA 1.03 Kurthia massiliensis JC30, a genome-scale metabolic model of Kurthia massiliensis JC30: 9 reactions and 12 genes.

reaction | equation | compartment | EC | gene rule | PMID
Alanine dehydrogenase (EC 1.4.1.1) | L-alanine + H2O + NAD+ <-> H+ + NADH + Ammonium + pyruvate | cytosol | - | g.23348.CDS.1835 or g.23348.CDS.2181 | -
Alanine Racemase | L-alanine <-> D-alanine | cytosol | 5.1.1.1 | g.23348.CDS.2715 | -
D-alanine--D-alanine ligase (EC 6.3.2.4) | 2 D-alanine + ATP -> ADP + D-Alanyl-D-alanine + H+ + phosphate | cytosol | - | unknown gene | -
N-Acetyl-L-Aspartate Amidohydrolase | N-acetyl-L-aspartate(2-) + H2O -> acetate + L-aspartate(1-) | cytosol | 3.5.1.14, 3.5.1.15 | g.23348.CDS.1723 | -
argininosuccinate synthase, reversible | L-aspartate(1-) + ATP + L-citrulline <-> AMP + N(omega)-(L-Arginino)succinate + H+ + Diphosphate | cytosol | - | g.23348.CDS.1398 | -
Argininosuccinate Lyase | N(omega)-(L-Arginino)succinate <-> L-argininium(1+) + Fumarate | cytosol | 4.3.2.1 | g.23348.CDS.1629 | -
L-aspartase | L-aspartate(1-) -> Fumarate + Ammonium | cytosol | 4.3.1.1 | g.23348.CDS.1590 | -
Aspartate Transaminase | 2-Oxoglutarate + L-aspartate(1-) <-> L-glutamate(1-) + Oxaloacetate | cytosol | 2.6.1.1 | g.23348.CDS.59 or g.23348.CDS.1358 or g.23348.CDS.1518 or g.23348.CDS.1 | -
L-Asparagine Amidohydrolase / Cyanoamino Acid Metabolism / Nitrogen Metabolism Ec:3.5.1.1 Ec:3.5.1.38 | L-asparagine + H2O -> L-aspartate(1-) + Ammonium | cytosol | - | g.23348.CDS.705 | -

Subsystem: Alanine and aspartate metabolism